One subsystem of iMC1010v2 (hscotthinton/COBRA-Matlab_Metabolic_Modeling_Course), a genome-scale metabolic model of Escherichia coli str. K-12 substr. MG1655: 14 reactions and 16 genes.

reaction | equation | compartment | EC | gene rule | PMID
aspartate kinase | L-Aspartate + ATP <=> 4-Phospho-L-aspartate + ADP | cytosol | 2.7.2.4 | (thrA) or (lysC) or (metL) | -
aspartate-semialdehyde dehydrogenase | L-Aspartate 4-semialdehyde + Nicotinamide adenine dinucleotide phosphate + Phosphate <=> 4-Phospho-L-aspartate + H+ + Nicotinamide adenine dinucleotide phosphate - reduced | cytosol | 1.2.1.11 | asd | -
homoserine dehydrogenase (NADPH) | L-Homoserine + Nicotinamide adenine dinucleotide phosphate <=> L-Aspartate 4-semialdehyde + H+ + Nicotinamide adenine dinucleotide phosphate - reduced | cytosol | 1.1.1.3 | (metL) or (thrA) | -
dihydrodipicolinate synthase | L-Aspartate 4-semialdehyde + Pyruvate => 2,3-Dihydrodipicolinate + 2 H2O + H+ | cytosol | 4.2.1.52 | dapA | -
dihydrodipicolinate reductase (NADPH) | 2,3-Dihydrodipicolinate + H+ + Nicotinamide adenine dinucleotide phosphate - reduced => Nicotinamide adenine dinucleotide phosphate + 2,3,4,5-Tetrahydrodipicolinate | cytosol | 1.3.1.26 | dapB | -
tetrahydrodipicolinate succinylase | H2O + Succinyl-CoA + 2,3,4,5-Tetrahydrodipicolinate => Coenzyme A + N-Succinyl-2-L-amino-6-oxoheptanedioate | cytosol | 2.3.1.117 | dapD | -
succinyldiaminopimelate transaminase | 2-Oxoglutarate + N-Succinyl-LL-2,6-diaminoheptanedioate <=> L-Glutamate + N-Succinyl-2-L-amino-6-oxoheptanedioate | cytosol | 2.6.1.17 | - | -
homoserine kinase | ATP + L-Homoserine => ADP + H+ + O-Phospho-L-homoserine | cytosol | 2.7.1.39 | thrB | -
threonine synthase | H2O + O-Phospho-L-homoserine => Phosphate + L-Threonine | cytosol | 4.2.3.1 | thrC | -
Threonine Aldolase | L-Threonine <=> Acetaldehyde + Glycine | cytosol | 4.1.2.5 | (ltaE) or (glyA) | 11737206, 10716626
succinyl-diaminopimelate desuccinylase | H2O + N-Succinyl-LL-2,6-diaminoheptanedioate => LL-2,6-Diaminoheptanedioate + Succinate | cytosol | 3.5.1.18 | dapE | -
diaminopimelate epimerase | LL-2,6-Diaminoheptanedioate <=> meso-2,6-Diaminoheptanedioate | cytosol | 5.1.1.7 | dapF | -
diaminopimelate decarboxylase | meso-2,6-Diaminoheptanedioate + H+ => CO2 + L-Lysine | cytosol | 4.1.1.20 | lysA | -
lysine decarboxylase | H+ + L-Lysine => 1,5-Diaminopentane + CO2 | cytosol | 4.1.1.18 | (ldcC) or (cadA) | -

Subsystem: Threonine and Lysine Metabolism